A KEGG organism pathway
Organism: Erythrobacter sp. KY5 (Prokaryotes > Bacteria > Alphaproteobacteria > Erythrobacter)
Derived from the reference map by orthology, which does not show that the pathway is active here.
Only part of this genome's gene assignments is listed here.

[Reaction sequence 1]
Step 1: L-Glutamate => N-Acetyl-L-glutamate. Acetyl-CoA + L-Glutamate <=> CoA + N-Acetyl-L-glutamate (R00259, EC 2.3.1.1). Catalysed by glutamate N-acetyltransferase / amino-acid N-acetyltransferase: CD351_08925.
Step 2: N-Acetyl-L-glutamate => N-Acetyl-L-glutamate 5-phosphate. ATP + N-Acetyl-L-glutamate <=> ADP + N-Acetyl-L-glutamate 5-phosphate (R02649, EC 2.7.2.8). Catalysed by acetylglutamate kinase: argB (CD351_03580).
Step 3: N-Acetyl-L-glutamate 5-phosphate => N-Acetyl-L-glutamate 5-semialdehyde. N-Acetyl-L-glutamate 5-semialdehyde + Orthophosphate + NADP+ <=> N-Acetyl-L-glutamate 5-phosphate + NADPH + H+ (R03443, EC 1.2.1.38). Catalysed by N-acetyl-gamma-glutamyl-phosphate reductase: argC (CD351_05985).
Step 4: N-Acetyl-L-glutamate 5-semialdehyde => N-Acetylornithine. N-Acetylornithine + 2-Oxoglutarate <=> N-Acetyl-L-glutamate 5-semialdehyde + L-Glutamate (R02283, EC 2.6.1.11). Catalysed by acetylornithine/N-succinyldiaminopimelate aminotransferase: CD351_01260.
Step 5: N-Acetylornithine <=> L-Ornithine. N-Acetylornithine + L-Glutamate <=> L-Ornithine + N-Acetyl-L-glutamate (R02282, EC 2.3.1.35). Catalysed by glutamate N-acetyltransferase / amino-acid N-acetyltransferase: CD351_08925.

[Reaction sequence 2]
Step 1: Carbamoyl phosphate + L-Ornithine => L-Citrulline. Carbamoyl phosphate + L-Ornithine <=> Orthophosphate + L-Citrulline (R01398, EC 2.1.3.3). Catalysed by ornithine carbamoyltransferase: argF (CD351_01255).
Step 2: L-Citrulline + L-Aspartate => N-(L-Arginino)succinate. ATP + L-Citrulline + L-Aspartate <=> AMP + Diphosphate + N-(L-Arginino)succinate (R01954, EC 6.3.4.5). Catalysed by argininosuccinate synthase: CD351_11730.
Step 3: N-(L-Arginino)succinate => L-Arginine + Fumarate. N-(L-Arginino)succinate <=> Fumarate + L-Arginine (R01086, EC 4.3.2.1). Catalysed by argininosuccinate lyase: argH (CD351_06505).

[Reaction sequence 3 (genes listed for only part of it)]
Step 1: Ammonia => L-Glutamine. ATP + L-Glutamate + Ammonia <=> ADP + Orthophosphate + L-Glutamine (R00253, EC 6.3.1.2). Catalysed by glutamine synthetase: glnA (CD351_05975).
Step 2: L-Glutamine => Carbamoyl phosphate. 2 ATP + L-Glutamine + HCO3- + H2O <=> 2 ADP + Orthophosphate + L-Glutamate + Carbamoyl phosphate (R00575, EC 6.3.5.5). Catalysed by carbamoyl-phosphate synthase large subunit: CD351_01775, CD351_09605; carbamoyl-phosphate synthase small subunit: CD351_09585.
Step 3: Carbamoyl phosphate => L-Citrulline. Reaction R01398 (argF), as in step 1 of reaction sequence 2.
Step 4: L-Citrulline => N-(L-Arginino)succinate. Reaction R01954 (CD351_11730), as in step 2 of reaction sequence 2.
Step 5: N-(L-Arginino)succinate => L-Arginine. Reaction R01086 (argH), as in step 3 of reaction sequence 2.
Step 6: L-Arginine => CO2 + Ammonia. Reaction R13308.

[Further reactions]
L-Glutamate <=> Ammonia. L-Glutamate + NAD+ + H2O <=> 2-Oxoglutarate + Ammonia + NADH + H+ (R00243, EC 1.4.1.2). Catalysed by glutamate dehydrogenase: CD351_02730.
L-Glutamate <=> Ammonia. L-Glutamate + NADP+ + H2O <=> 2-Oxoglutarate + Ammonia + NADPH + H+ (R00248, EC 1.4.1.4). Catalysed by glutamate dehydrogenase (NADP+): CD351_14110.
L-Glutamine => Ammonia. L-Glutamine + H2O <=> L-Glutamate + Ammonia (R00256, EC 3.5.1.2, 6.3.5.5). Catalysed by carbamoyl-phosphate synthase large subunit: CD351_01775, CD351_09605; carbamoyl-phosphate synthase small subunit: CD351_09585; phosphoribosylformylglycinamidine synthase subunit PurQ / glutaminase: CD351_06915.

This pathway is Arginine biosynthesis - Erythrobacter sp. KY5.
KEGG pathway erk00220
Class: Metabolism > Amino acid metabolism

[Modules complete in this genome]
Ornithine biosynthesis, glutamate => ornithine (M00028)
Arginine biosynthesis, ornithine => arginine (M00844)
